One subsystem of IAI1 (PaulineGHG/aucomana), a genome-scale metabolic model of an organism or community that the file does not name: 6 reactions and 8 genes.

reaction | equation | compartment | EC | gene rule | PMID
glutamyl-tRNA synthetase | ATP + a tRNAglu + L-glutamate => an L-glutamyl-[tRNAGlu] + diphosphate + AMP | cytosol | - | (ECIAI1_0142) or (ECIAI1_2463) or (ECIAI1_0658) | -
glutamyl tRNA reductase | an L-glutamyl-[tRNAGlu] + NADPH + H+ => (S)-4-amino-5-oxopentanoate + NADP+ + a tRNAglu | cytosol | - | ECIAI1_1231 | -
glutamate-1-semialdehyde aminotransferase (aminomutase) | (S)-4-amino-5-oxopentanoate => 5-aminolevulinate | cytosol | - | ECIAI1_0152 | -
porphobilinogen synthase | 2 5-aminolevulinate => 2 H2O + H+ + porphobilinogen | cytosol | - | ECIAI1_0368 | -
hydroxymethylbilane synthase | 4 porphobilinogen + H2O => preuroporphyrinogen + 4 ammonium | cytosol | - | ECIAI1_3991 | -
uroporphyrinogen III synthase | preuroporphyrinogen => H2O + uroporphyrinogen-III | cytosol | - | ECIAI1_3990 | -

Genes: ECIAI1_0142, ECIAI1_2463, ECIAI1_0658, ECIAI1_1231, ECIAI1_0152, ECIAI1_3991, ECIAI1_0368, ECIAI1_3990

Subsystem: tetrapyrrole biosynthesis I (from glutamate)